A KEGG organism pathway
Organism: Actinoplanes missouriensis (Prokaryotes > Bacteria > Actinomycetota > Actinoplanes) (part 5 of 9)
Genes are placed on KEGG's reference pathway by orthology. The organism may not use every step.

Reaction sequence 81 (genes listed for only part of it)
4. D-glycero-beta-D-manno-Heptose 1-phosphate <=> ADP-D-glycero-beta-D-manno-heptose. ATP + D-glycero-beta-D-manno-Heptose 1-phosphate <=> Diphosphate + ADP-D-glycero-beta-D-manno-heptose (R05644, EC 2.7.7.70). Catalysed by D-beta-D-heptose 7-phosphate kinase / D-beta-D-heptose 1-phosphate adenosyltransferase: AMIS_50120.
5. ADP-D-glycero-beta-D-manno-heptose <=> ADP-L-glycero-beta-D-manno-heptose. Reaction R05176. No gene is listed for this step.

Reaction sequence 82 (genes listed for only part of it)
1. Tetrahydrofolate <=> 5,10-Methylenetetrahydrofolate. Reaction R00945 (AMIS_4650, AMIS_72010), as in step 4 of reaction sequence 77.
2. 5,10-Methylenetetrahydrofolate <=> 5,10-Methenyltetrahydrofolate. 5,10-Methylenetetrahydrofolate + NADP+ <=> 5,10-Methenyltetrahydrofolate + NADPH (R01220, EC 1.5.1.5). Catalysed by methylenetetrahydrofolate dehydrogenase (NADP+) / methenyltetrahydrofolate cyclohydrolase: AMIS_68430.
3. 5,10-Methenyltetrahydrofolate <=> 10-Formyltetrahydrofolate. 5,10-Methenyltetrahydrofolate + H2O <=> 10-Formyltetrahydrofolate + H+ (R01655, EC 3.5.4.9). Catalysed by methylenetetrahydrofolate dehydrogenase (NADP+) / methenyltetrahydrofolate cyclohydrolase: AMIS_68430.
4. 10-Formyltetrahydrofolate <=> Tetrahydrofolate. Reaction R00943. No gene is listed for this step.

Reaction sequence 83 (genes listed for only part of it)
1. L-Histidine <=> Urocanate. L-Histidine <=> Urocanate + Ammonia (R01168, EC 4.3.1.3). Catalysed by histidine ammonia-lyase: AMIS_51520, AMIS_51560, AMIS_9500.
2. Urocanate <=> 4-Imidazolone-5-propanoate. 4-Imidazolone-5-propanoate <=> Urocanate + H2O (R02914, EC 4.2.1.49). Catalysed by urocanate hydratase: AMIS_9540.
3. 4-Imidazolone-5-propanoate <=> N-Formimino-L-glutamate. 4-Imidazolone-5-propanoate + H2O <=> N-Formimino-L-glutamate (R02288, EC 3.5.2.7). Catalysed by imidazolonepropionase: AMIS_9510.
4. N-Formimino-L-glutamate <=> N-Formyl-L-glutamate. Reaction R02286. No gene is listed for this step.
5. N-Formyl-L-glutamate <=> L-Glutamate. Reaction R00525. No gene is listed for this step.

Reaction sequence 84
1. Propanoyl-CoA <=> (S)-Methylmalonyl-CoA. ATP + Propanoyl-CoA + HCO3- <=> ADP + Orthophosphate + (S)-Methylmalonyl-CoA (R01859, EC 6.4.1.3). Catalysed by acetyl-CoA/propionyl-CoA/long-chain acyl-CoA carboxylase, biotin carboxylase, biotin carboxyl carrier protein: AMIS_74520; acetyl-CoA/propionyl-CoA carboxylase carboxyl transferase subunit: AMIS_13060; propionyl-CoA/long-chain acyl-CoA carboxylase carboxyl transferase subunit: AMIS_74440.
2. (S)-Methylmalonyl-CoA <=> (R)-Methylmalonyl-CoA. (R)-Methylmalonyl-CoA <=> (S)-Methylmalonyl-CoA (R02765, EC 5.1.99.1). Catalysed by methylmalonyl-CoA/ethylmalonyl-CoA epimerase: AMIS_71690.
3. (R)-Methylmalonyl-CoA <=> Succinyl-CoA (R00833, EC 5.4.99.2). Catalysed by methylmalonyl-CoA mutase, N-terminal domain: AMIS_74620.

Reaction sequence 85 (genes listed for only part of it)
1. Nitrate <=> Nitrite. Nitrite + Acceptor + H2O <=> Nitrate + Reduced acceptor (R00798, EC 1.7.99.-). Catalysed by nitrate reductase / nitrite oxidoreductase, alpha subunit: AMIS_40110; nitrate reductase / nitrite oxidoreductase, beta subunit: AMIS_40120; nitrate reductase gamma subunit: AMIS_40140.
2. Nitrite <=> Nitric oxide. Nitric oxide + H2O + Ferricytochrome c <=> Nitrite + Ferrocytochrome c + H+ (R00783, EC 1.7.2.1). Catalysed by nitrite reductase (NO-forming): AMIS_63230. Alternatively: Nitric oxide + H2O + Oxidized azurin <=> Nitrite + Reduced azurin + H+ (R00785, EC 1.7.2.1). Catalysed by nitrite reductase (NO-forming): AMIS_63230.
3. Nitric oxide <=> Nitrous oxide. Reaction R00294. No gene is listed for this step.
4. Nitrous oxide <=> Nitrogen. Reaction R02804. No gene is listed for this step.

Reaction sequence 86 (genes listed for only part of it)
1. Pyruvate <=> (R)-2-Methylmalate. Reaction R07399. No gene is listed for this step.
2. (R)-2-Methylmalate <=> 2-Methylmaleate. (R)-2-Methylmalate <=> 2-Methylmaleate + H2O (R03896, EC 4.2.1.35). Catalysed by 3-isopropylmalate/(R)-2-methylmalate dehydratase large subunit: AMIS_70960; 3-isopropylmalate/(R)-2-methylmalate dehydratase small subunit: AMIS_70950.
3. 2-Methylmaleate <=> D-erythro-3-Methylmalate. 2-Methylmaleate + H2O <=> D-erythro-3-Methylmalate (R03898, EC 4.2.1.35). Catalysed by 3-isopropylmalate/(R)-2-methylmalate dehydratase large subunit: AMIS_70960; 3-isopropylmalate/(R)-2-methylmalate dehydratase small subunit: AMIS_70950.
4. D-erythro-3-Methylmalate <=> 2-Oxobutanoate. 2-Oxobutanoate + CO2 + NADH + H+ <=> D-erythro-3-Methylmalate + NAD+ (R00994, EC 1.1.1.85). Catalysed by 3-isopropylmalate dehydrogenase: AMIS_71170.

Reaction sequence 87
1. Nitrate <=> Nitrite. Reaction R00798 (AMIS_40110, AMIS_40120, AMIS_40140), as in step 1 of reaction sequence 85.
2. Nitrite <=> Ammonia. Ammonia + 3 NAD+ + 2 H2O <=> Nitrite + 3 NADH + 3 H+ (R00787, EC 1.7.1.4). Catalysed by nitrite reductase [NAD(P)H] small subunit: AMIS_38510; nitrite reductase [NAD(P)H] large subunit: AMIS_38500. Alternatively: Ammonia + 3 NADP+ + 2 H2O <=> Nitrite + 3 NADPH + 3 H+ (R00789, EC 1.7.1.4). Catalysed by nitrite reductase [NAD(P)H] small subunit: AMIS_38510; nitrite reductase [NAD(P)H] large subunit: AMIS_38500.

Reaction sequence 88 (genes listed for only part of it)
1. GMP <=> Guanosine. GMP + H2O <=> Guanosine + Orthophosphate (R01227, EC 3.1.3.5). Catalysed by 5'-nucleotidase: AMIS_5080, AMIS_7110; 5'-nucleotidase: AMIS_16720; 5'/3'-nucleotidase: surE.
2. Guanosine <=> Guanine. Guanosine + Orthophosphate <=> Guanine + alpha-D-Ribose 1-phosphate (R02147, EC 2.4.2.1). Catalysed by purine-nucleoside phosphorylase: AMIS_78590.
3. Guanine <=> Xanthine. Reaction R01676. No gene is listed for this step.
4. Xanthine <=> Urate. Reaction R02103 (AMIS_38880, AMIS_38890, AMIS_38900), as in step 1 of reaction sequence 24.

Reaction sequence 89 (genes listed for only part of it)
1. 5-(2-Hydroxyethyl)-4-methylthiazole <=> 4-Methyl-5-(2-phosphooxyethyl)thiazole. Reaction R04448. No gene is listed for this step.
2. New starting compound: 4-Amino-5-hydroxymethyl-2-methylpyrimidine <=> 4-Amino-2-methyl-5-(phosphooxymethyl)pyrimidine. ATP + 4-Amino-5-hydroxymethyl-2-methylpyrimidine <=> ADP + 4-Amino-2-methyl-5-(phosphooxymethyl)pyrimidine (R03471, EC 2.7.1.49). Catalysed by hydroxymethylpyrimidine/phosphomethylpyrimidine kinase: thiD.
3. 4-Amino-2-methyl-5-(phosphooxymethyl)pyrimidine <=> 4-Amino-5-hydroxymethyl-2-methylpyrimidine diphosphate. Reaction R04509 (thiD), as in step 7 of reaction sequence 69.
4. 4-Amino-5-hydroxymethyl-2-methylpyrimidine diphosphate + 4-Methyl-5-(2-phosphooxyethyl)thiazole <=> Thiamin monophosphate. 4-Amino-5-hydroxymethyl-2-methylpyrimidine diphosphate + 4-Methyl-5-(2-phosphooxyethyl)thiazole <=> Diphosphate + Thiamin monophosphate (R03223, EC 2.5.1.3). Catalysed by thiamine-phosphate pyrophosphorylase: thiE, thiE2.

Reaction sequence 90 (genes listed for only part of it)
1. Toluene <=> Benzyl alcohol. Reaction R02550. No gene is listed for this step.
2. Benzyl alcohol <=> Benzaldehyde. Benzyl alcohol + NAD+ <=> Benzaldehyde + NADH + H+ (R01763, EC 1.1.1.90). Catalysed by aryl-alcohol dehydrogenase: AMIS_23030.
3. Benzaldehyde <=> Benzoate. Benzaldehyde + NAD+ + H2O <=> Benzoate + NADH + H+ (R01419, EC 1.2.1.28). Catalysed by benzaldehyde dehydrogenase (NAD): AMIS_56140.

Reaction sequence 91 (genes listed for only part of it)
1. dTDP-4-oxo-6-deoxy-D-glucose <=> dTDP-4-amino-4,6-dideoxy-D-glucose. Reaction R02773. No gene is listed for this step.
2. dTDP-4-amino-4,6-dideoxy-D-glucose <=> dTDP-3-oxo-4,6-dideoxy-D-glucose. Reaction R08583. No gene is listed for this step.
3. dTDP-3-oxo-4,6-dideoxy-D-glucose <=> dTDP-3-amino-3,4,6-trideoxy-D-glucose. dTDP-3-oxo-4,6-dideoxy-D-glucose + L-Glutamate <=> dTDP-3-amino-3,4,6-trideoxy-D-glucose + 2-Oxoglutarate (R06426, EC 2.6.1.106). Catalysed by dTDP-3-amino-2,3,6-trideoxy-4-keto-D-glucose/dTDP-3-amino-3,4,6-trideoxy-alpha-D-glucose/dTDP-2,6-dideoxy-D-kanosamine transaminase: AMIS_50590, AMIS_56730.
4. dTDP-3-amino-3,4,6-trideoxy-D-glucose <=> dTDP-D-desosamine. dTDP-3-amino-3,4,6-trideoxy-D-glucose + 2 S-Adenosyl-L-methionine <=> dTDP-D-desosamine + 2 S-Adenosyl-L-homocysteine (R06427, EC 2.1.1.234). Catalysed by dTDP-3-amino-2,3,6-trideoxy-4-keto-D-glucose/dTDP-3-amino-3,4,6-trideoxy-alpha-D-glucopyranose N,N-dimethyltransferase: AMIS_50600.

Reaction sequence 92 (genes listed for only part of it)
1. 1,6-Anhydro-N-acetyl-beta-muramate <=> N-Acetylmuramic acid 6-phosphate. Reaction R12755. No gene is listed for this step.
2. N-Acetylmuramic acid 6-phosphate <=> N-Acetylmuramate. N-Acetylmuramic acid 6-phosphate + H2O <=> N-Acetylmuramate + Orthophosphate (R11785, EC 3.1.3.105). Catalysed by N-acetyl-D-muramate 6-phosphate phosphatase: AMIS_68030.
3. N-Acetylmuramate <=> N-Acetylmuramic acid alpha-1-phosphate. Reaction R11024. No gene is listed for this step.
4. N-Acetylmuramic acid alpha-1-phosphate <=> UDP-N-acetylmuramate. N-Acetylmuramic acid alpha-1-phosphate + UTP <=> UDP-N-acetylmuramate + Diphosphate (R11025, EC 2.7.7.99). Catalysed by N-acetyl-alpha-D-muramate 1-phosphate uridylyltransferase: AMIS_14260.

Reaction sequence 93 (genes listed for only part of it)
1. Lycopene <=> gamma-Carotene (R05341, EC 5.5.1.19). Catalysed by lycopene beta-cyclase: AMIS_58980.
2. gamma-Carotene <=> beta-Carotene (R03824, EC 5.5.1.19). Catalysed by lycopene beta-cyclase: AMIS_58980.
3. beta-Carotene => beta-Cryptoxanthin. Reaction R07558. No gene is listed for this step.
4. beta-Cryptoxanthin => Zeaxanthin. Reaction R07559. No gene is listed for this step.

Further reactions
- Acetoacetyl-[acp] <=> (3R)-3-Hydroxybutanoyl-[acyl-carrier protein]. (3R)-3-Hydroxybutanoyl-[acyl-carrier protein] + NADP+ <=> Acetoacetyl-[acp] + NADPH + H+ (R04533, EC 1.1.1.100). Catalysed by 3-oxoacyl-[acyl-carrier protein] reductase: AMIS_16460, AMIS_27110, AMIS_32210, AMIS_32800, AMIS_37200, AMIS_4230, AMIS_43000, AMIS_56280, AMIS_59180, AMIS_61750, AMIS_72470, AMIS_75500.
- Butyryl-[acp] + Malonyl-[acyl-carrier protein] <=> 3-Oxohexanoyl-[acp]. Butyryl-[acp] + Malonyl-[acyl-carrier protein] <=> 3-Oxohexanoyl-[acp] + CO2 + Acyl-carrier protein (R04952, EC 2.3.1.179). Catalysed by 3-oxoacyl-[acyl-carrier-protein] synthase II: AMIS_13070, AMIS_44310.
- 3-Oxohexanoyl-[acp] <=> (3R)-3-Hydroxyhexanoyl-[acyl-carrier protein]. (3R)-3-Hydroxyhexanoyl-[acyl-carrier protein] + NADP+ <=> 3-Oxohexanoyl-[acp] + NADPH + H+ (R04953, EC 1.1.1.100). Catalysed by 3-oxoacyl-[acyl-carrier protein] reductase: AMIS_16460, AMIS_27110, AMIS_32210, AMIS_32800, AMIS_37200, AMIS_4230, AMIS_43000, AMIS_56280, AMIS_59180, AMIS_61750, AMIS_72470, AMIS_75500.
- Hexanoyl-[acp] + Malonyl-[acyl-carrier protein] <=> 3-Oxooctanoyl-[acp]. Hexanoyl-[acp] + Malonyl-[acyl-carrier protein] <=> 3-Oxooctanoyl-[acp] + CO2 + Acyl-carrier protein (R04957, EC 2.3.1.179). Catalysed by 3-oxoacyl-[acyl-carrier-protein] synthase II: AMIS_13070, AMIS_44310.
- 3-Oxooctanoyl-[acp] <=> (3R)-3-Hydroxyoctanoyl-[acyl-carrier protein]. (3R)-3-Hydroxyoctanoyl-[acyl-carrier protein] + NADP+ <=> 3-Oxooctanoyl-[acp] + NADPH + H+ (R04536, EC 1.1.1.100). Catalysed by 3-oxoacyl-[acyl-carrier protein] reductase: AMIS_16460, AMIS_27110, AMIS_32210, AMIS_32800, AMIS_37200, AMIS_4230, AMIS_43000, AMIS_56280, AMIS_59180, AMIS_61750, AMIS_72470, AMIS_75500.
- Octanoyl-[acp] + Malonyl-[acyl-carrier protein] <=> 3-Oxodecanoyl-[acp]. Octanoyl-[acp] + Malonyl-[acyl-carrier protein] <=> 3-Oxodecanoyl-[acp] + CO2 + Acyl-carrier protein (R04960, EC 2.3.1.179). Catalysed by 3-oxoacyl-[acyl-carrier-protein] synthase II: AMIS_13070, AMIS_44310.
- 3-Oxodecanoyl-[acp] <=> (3R)-3-Hydroxydecanoyl-[acyl-carrier protein]. (3R)-3-Hydroxydecanoyl-[acyl-carrier protein] + NADP+ <=> 3-Oxodecanoyl-[acp] + NADPH (R04534, EC 1.1.1.100). Catalysed by 3-oxoacyl-[acyl-carrier protein] reductase: AMIS_16460, AMIS_27110, AMIS_32210, AMIS_32800, AMIS_37200, AMIS_4230, AMIS_43000, AMIS_56280, AMIS_59180, AMIS_61750, AMIS_72470, AMIS_75500.
- Decanoyl-[acp] + Malonyl-[acyl-carrier protein] <=> 3-Oxododecanoyl-[acp]. Decanoyl-[acp] + Malonyl-[acyl-carrier protein] <=> 3-Oxododecanoyl-[acp] + CO2 + Acyl-carrier protein (R04963, EC 2.3.1.179). Catalysed by 3-oxoacyl-[acyl-carrier-protein] synthase II: AMIS_13070, AMIS_44310.
- 3-Oxododecanoyl-[acp] <=> (3R)-3-Hydroxydodecanoyl-[acyl-carrier protein]. (3R)-3-Hydroxydodecanoyl-[acyl-carrier protein] + NADP+ <=> 3-Oxododecanoyl-[acp] + NADPH + H+ (R04964, EC 1.1.1.100). Catalysed by 3-oxoacyl-[acyl-carrier protein] reductase: AMIS_16460, AMIS_27110, AMIS_32210, AMIS_32800, AMIS_37200, AMIS_4230, AMIS_43000, AMIS_56280, AMIS_59180, AMIS_61750, AMIS_72470, AMIS_75500.
- Dodecanoyl-[acyl-carrier protein] + Malonyl-[acyl-carrier protein] <=> 3-Oxotetradecanoyl-[acp]. Dodecanoyl-[acyl-carrier protein] + Malonyl-[acyl-carrier protein] <=> 3-Oxotetradecanoyl-[acp] + CO2 + Acyl-carrier protein (R04726, EC 2.3.1.179). Catalysed by 3-oxoacyl-[acyl-carrier-protein] synthase II: AMIS_13070, AMIS_44310.
- 3-Oxotetradecanoyl-[acp] <=> (3R)-3-Hydroxytetradecanoyl-[acyl-carrier protein]. (3R)-3-Hydroxytetradecanoyl-[acyl-carrier protein] + NADP+ <=> 3-Oxotetradecanoyl-[acp] + NADPH + H+ (R04566, EC 1.1.1.100). Catalysed by 3-oxoacyl-[acyl-carrier protein] reductase: AMIS_16460, AMIS_27110, AMIS_32210, AMIS_32800, AMIS_37200, AMIS_4230, AMIS_43000, AMIS_56280, AMIS_59180, AMIS_61750, AMIS_72470, AMIS_75500.
- Tetradecanoyl-[acp] + Malonyl-[acyl-carrier protein] <=> 3-Oxohexadecanoyl-[acp]. Tetradecanoyl-[acp] + Malonyl-[acyl-carrier protein] <=> 3-Oxohexadecanoyl-[acp] + CO2 + Acyl-carrier protein (R04968, EC 2.3.1.179). Catalysed by 3-oxoacyl-[acyl-carrier-protein] synthase II: AMIS_13070, AMIS_44310.
- 3-Oxohexadecanoyl-[acp] <=> (3R)-3-Hydroxypalmitoyl-[acyl-carrier protein]. (3R)-3-Hydroxypalmitoyl-[acyl-carrier protein] + NADP+ <=> 3-Oxohexadecanoyl-[acp] + NADPH + H+ (R04543, EC 1.1.1.100). Catalysed by 3-oxoacyl-[acyl-carrier protein] reductase: AMIS_16460, AMIS_27110, AMIS_32210, AMIS_32800, AMIS_37200, AMIS_4230, AMIS_43000, AMIS_56280, AMIS_59180, AMIS_61750, AMIS_72470, AMIS_75500.
- (25R)-3alpha,7alpha,12alpha-Trihydroxy-5beta-cholestan-26-oyl-CoA <=> (25S)-3alpha,7alpha,12alpha-Trihydroxy-5beta-cholestan-26-oyl-CoA (R08734, EC 5.1.99.4). Catalysed by alpha-methylacyl-CoA racemase: AMIS_37980.
- (25R)-3alpha,7alpha-Dihydroxy-5beta-cholestanoyl-CoA <=> (25S)-3alpha,7alpha-Dihydroxy-5beta-cholestanoyl-CoA (R08739, EC 5.1.99.4). Catalysed by alpha-methylacyl-CoA racemase: AMIS_37980.
- 3-Oxopropanoate <=> 3-Hydroxypropanoate. 3-Hydroxypropanoate + NADP+ <=> 3-Oxopropanoate + NADPH + H+ (R09289, EC 1.1.1.-). Catalysed by 3-hydroxypropanoate dehydrogenase: AMIS_78930.
- 3-Hydroxypropionyl-CoA <=> Propenoyl-CoA. 3-Hydroxypropionyl-CoA <=> Propenoyl-CoA + H2O (R03045, EC 4.2.1.17). Catalysed by enoyl-CoA hydratase: AMIS_71500; 3-hydroxyacyl-CoA dehydrogenase / enoyl-CoA hydratase / 3-hydroxybutyryl-CoA epimerase: AMIS_60620.
- Long-chain trans-2-enoyl-[acyl-carrier protein] => Long-chain acyl-[acyl-carrier protein]. Long-chain acyl-[acyl-carrier protein] + NAD+ <=> Long-chain trans-2-enoyl-[acyl-carrier protein] + NADH + H+ (R13261, EC 1.3.1.118). Catalysed by meromycolic acid enoyl-[acyl-carrier protein] reductase: AMIS_16700.
- Very-long-chain trans-2-enoyl-[acyl-carrier protein] => Very-long-chain acyl-[acyl-carrier protein]. Very-long-chain acyl-[acyl-carrier protein] + NAD+ <=> Very-long-chain trans-2-enoyl-[acyl-carrier protein] + NADH + H+ (R13265, EC 1.3.1.118). Catalysed by meromycolic acid enoyl-[acyl-carrier protein] reductase: AMIS_16700.
- Ultra-long-chain mono-unsaturated trans-2-enoyl-[acyl-carrier protein] <=> Ultra-long-chain mono-unsaturated acyl-[acyl-carrier protein]. Ultra-long-chain mono-unsaturated acyl-[acyl-carrier protein] + NAD+ <=> Ultra-long-chain mono-unsaturated trans-2-enoyl-[acyl-carrier protein] + NADH + H+ (R13269, EC 1.3.1.118). Catalysed by meromycolic acid enoyl-[acyl-carrier protein] reductase: AMIS_16700.
- Ultra-long-chain di-unsaturated trans-2-enoyl-[acyl-carrier protein] <=> Ultra-long-chain di-unsaturated acyl-[acyl-carrier protein]. Ultra-long-chain di-unsaturated acyl-[acyl-carrier protein] + NAD+ <=> Ultra-long-chain di-unsaturated trans-2-enoyl-[acyl-carrier protein] + NADH + H+ (R13273, EC 1.3.1.118). Catalysed by meromycolic acid enoyl-[acyl-carrier protein] reductase: AMIS_16700.
- 2-Hydroxy-2,4-pentadienoate <=> 4-Hydroxy-2-oxopentanoate. 2-Hydroxy-2,4-pentadienoate + H2O <=> 4-Hydroxy-2-oxopentanoate (R02601, EC 4.2.1.80). Catalysed by 2-keto-4-pentenoate hydratase: AMIS_19120.
- 4-Hydroxy-2-oxopentanoate <=> Pyruvate + Acetaldehyde. Acetaldehyde + Pyruvate <=> 4-Hydroxy-2-oxopentanoate (R00750, EC 4.1.3.39). Catalysed by 4-hydroxy 2-oxovalerate aldolase: AMIS_19100.
- Acetaldehyde <=> Acetyl-CoA. Acetaldehyde + CoA + NAD+ <=> Acetyl-CoA + NADH + H+ (R00228, EC 1.2.1.10). Catalysed by acetaldehyde dehydrogenase / alcohol dehydrogenase: AMIS_7250; acetaldehyde dehydrogenase: AMIS_19110.
- OPC8-CoA <=> trans-2-Enoyl-OPC8-CoA. OPC8-CoA + FAD <=> trans-2-Enoyl-OPC8-CoA + FADH2 (R07888, EC 1.3.3.6). Catalysed by acyl-CoA oxidase: AMIS_57460.
- 3-Oxo-OPC8-CoA <=> OPC6-CoA. OPC6-CoA + Acetyl-CoA <=> CoA + 3-Oxo-OPC8-CoA (R07891, EC 2.3.1.16). Catalysed by acetyl-CoA acyltransferase: AMIS_19320, AMIS_21660, AMIS_50070, AMIS_68340.
- OPC6-CoA <=> trans-2-Enoyl-OPC6-CoA. OPC6-CoA + FAD <=> trans-2-Enoyl-OPC6-CoA + FADH2 (R07892, EC 1.3.3.6). Catalysed by acyl-CoA oxidase: AMIS_57460.
- 3-Oxo-OPC6-CoA <=> OPC4-CoA. OPC4-CoA + Acetyl-CoA <=> CoA + 3-Oxo-OPC6-CoA (R07895, EC 2.3.1.16). Catalysed by acetyl-CoA acyltransferase: AMIS_19320, AMIS_21660, AMIS_50070, AMIS_68340.
- OPC4-CoA <=> trans-2-Enoyl-OPC4-CoA. OPC4-CoA + FAD <=> trans-2-Enoyl-OPC4-CoA + FADH2 (R07896, EC 1.3.3.6). Catalysed by acyl-CoA oxidase: AMIS_57460.
- 3-Oxo-OPC4-CoA <=> (+)-7-Isojasmonic acid CoA. (+)-7-Isojasmonic acid CoA + Acetyl-CoA <=> CoA + 3-Oxo-OPC4-CoA (R07899, EC 2.3.1.16). Catalysed by acetyl-CoA acyltransferase: AMIS_19320, AMIS_21660, AMIS_50070, AMIS_68340.
- (2S)-Ethylmalonyl-CoA <=> (2R)-Ethylmalonyl-CoA (R09979, EC 5.1.99.1). Catalysed by methylmalonyl-CoA/ethylmalonyl-CoA epimerase: AMIS_71690.
- 2-Oxoglutarate <=> L-Glutamate. L-Glutamate + NADP+ + H2O <=> 2-Oxoglutarate + Ammonia + NADPH + H+ (R00248, EC 1.4.1.13). Catalysed by glutamate synthase (NADPH) large chain: AMIS_15710; glutamate synthase (NADPH) small chain: AMIS_15720.
- D-Erythrose 4-phosphate + Glycerone phosphate <=> Sedoheptulose 1,7-bisphosphate. Sedoheptulose 1,7-bisphosphate <=> Glycerone phosphate + D-Erythrose 4-phosphate (R01829, EC 4.1.2.13). Catalysed by fructose-bisphosphate aldolase, class II: AMIS_1030.
- 5'-Methylthioadenosine <=> S-Methyl-5-thio-D-ribose 1-phosphate. 5'-Methylthioadenosine + Orthophosphate <=> Adenine + S-Methyl-5-thio-D-ribose 1-phosphate (R01402, EC 2.4.2.28). Catalysed by 5'-methylthioadenosine phosphorylase: AMIS_8960.
- S-Methyl-5-thio-D-ribose 1-phosphate <=> S-Methyl-5-thio-D-ribulose 1-phosphate (R04420, EC 5.3.1.23). Catalysed by methylthioribose-1-phosphate isomerase: AMIS_78660.
- Cobalt-sirohydrochlorin <=> Cobalt-factor III. Cobalt-sirohydrochlorin + S-Adenosyl-L-methionine <=> Cobalt-factor III + S-Adenosyl-L-homocysteine (R05808, EC 2.1.1.151). Catalysed by precorrin-2 C20-methyltransferase / precorrin-3B C17-methyltransferase: AMIS_66380.
- Cobalt-precorrin 4 <=> Cobalt-precorrin 5A. Cobalt-precorrin 4 + S-Adenosyl-L-methionine <=> Cobalt-precorrin 5A + S-Adenosyl-L-homocysteine (R05810, EC 2.1.1.271). Catalysed by precorrin-4/cobalt-precorrin-4 C11-methyltransferase: AMIS_67410.
- Cobalt-precorrin 5A <=> Cobalt-precorrin 5B. Cobalt-precorrin 5A + H2O <=> Cobalt-precorrin 5B + Acetaldehyde (R07772, EC 3.7.1.12). Catalysed by cobalt-precorrin 5A hydrolase: AMIS_54280.
- Cobalt-precorrin 6 <=> Cobalt-dihydro-precorrin 6. Cobalt-precorrin 6 + NADH + H+ <=> Cobalt-dihydro-precorrin 6 + NAD+ (R05812, EC 1.3.1.106). Catalysed by precorrin-6A/cobalt-precorrin-6A reductase: AMIS_67420.
- Cobalt-dihydro-precorrin 6 <=> Cobalt-precorrin 7. Cobalt-dihydro-precorrin 6 + S-Adenosyl-L-methionine <=> Cobalt-precorrin 7 + S-Adenosyl-L-homocysteine + CO2 (R07774, EC 2.1.1.196). Catalysed by precorrin-6B C5,15-methyltransferase / cobalt-precorrin-6B C5,C15-methyltransferase: AMIS_67400.
- Cobalt-precorrin 7 <=> Cobalt-precorrin 8. Cobalt-precorrin 7 + S-Adenosyl-L-methionine <=> Cobalt-precorrin 8 + S-Adenosyl-L-homocysteine (R07775, EC 2.1.1.289). Catalysed by precorrin-6B C5,15-methyltransferase / cobalt-precorrin-6B C5,C15-methyltransferase: AMIS_67400.
- Cobalt-precorrin 8 <=> Cobyrinate (R05814, EC 5.4.99.60). Catalysed by precorrin-8X/cobalt-precorrin-8 methylmutase: AMIS_66370.
- Cobyrinate <=> Cob(II)yrinate a,c diamide. Cobyrinate + 2 L-Glutamine + 2 ATP + 2 H2O <=> Cob(II)yrinate a,c diamide + 2 L-Glutamate + 2 ADP + 2 Orthophosphate (R05815, EC 6.3.5.11). Catalysed by cobyrinic acid a,c-diamide synthase: AMIS_10830, AMIS_54290.
- trans-Anhydromevalonate 5-phosphate <=> Isopentenyl phosphate. trans-Anhydromevalonate 5-phosphate <=> Isopentenyl phosphate + CO2 (R12895, EC 4.1.1.126). Catalysed by flavin prenyltransferase: AMIS_1970.
- Chorismate <=> 2-Amino-2-deoxyisochorismate. 2-Amino-2-deoxyisochorismate + L-Glutamate <=> Chorismate + L-Glutamine (R08956, EC 2.6.1.86). Catalysed by 2-amino-4-deoxychorismate synthase: AMIS_17120.
- (5S,6S)-6-Amino-5-hydroxycyclohexa-1,3-diene-1-carboxylate <=> (1R,6S)-6-Amino-5-oxocyclohex-2-ene-1-carboxylate (R09707, EC 5.3.3.17). Catalysed by trans-2,3-dihydro-3-hydroxyanthranilate isomerase: AMIS_75550.
- Dolichyl phosphate D-mannose + [Protein]-L-serine <=> (Man)1 (Ser/Thr)1. Dolichyl phosphate D-mannose + [Protein]-L-serine <=> Dolichyl phosphate + G13027 (R07620, EC 2.4.1.109). Catalysed by dolichyl-phosphate-mannose-protein mannosyltransferase: AMIS_75180.
- 5-Aminopentanoate <=> 5-Oxopentanoate. 5-Aminopentanoate + 2-Oxoglutarate <=> 5-Oxopentanoate + L-Glutamate (R02274, EC 2.6.1.48). Catalysed by 4-aminobutyrate aminotransferase / (S)-3-amino-2-methylpropionate transaminase / 5-aminovalerate transaminase: AMIS_23980, AMIS_37710.
- 5-Oxopentanoate <=> Glutarate. 5-Oxopentanoate + NAD+ + H2O <=> Glutarate + NADH + H+ (R02401, EC 1.2.1.20). Catalysed by succinate-semialdehyde dehydrogenase / glutarate-semialdehyde dehydrogenase: AMIS_23970, AMIS_27030, AMIS_32860, AMIS_51160.
- (S)-2-Hydroxyglutarate <=> 2-Oxoglutarate. (S)-2-Hydroxyglutarate + Quinone <=> 2-Oxoglutarate + Hydroquinone (R12217, EC 1.1.5.13). Catalysed by (S)-2-hydroxyglutarate dehydrogenase: AMIS_52960.
- Glutaryl-CoA <=> Crotonoyl-CoA. Glutaryl-CoA + Electron-transferring flavoprotein <=> Crotonoyl-CoA + Reduced electron-transferring flavoprotein + CO2 (R02488, EC 1.3.8.6). Catalysed by glutaryl-CoA dehydrogenase: AMIS_54760, AMIS_66650.
- (1R,6R)-6-Hydroxy-2-succinylcyclohexa-2,4-diene-1-carboxylate <=> 2-Succinylbenzoate. 2-Succinylbenzoate + H2O <=> (1R,6R)-6-Hydroxy-2-succinylcyclohexa-2,4-diene-1-carboxylate (R04031, EC 4.2.1.113). Catalysed by o-succinylbenzoate synthase: AMIS_36200.
- L-2-Aminoadipate 6-semialdehyde <=> L-2-Aminoadipate (R13037). Catalysed by L-aminoadipate-semialdehyde dehydrogenase: AMIS_24130.
- L-2-Aminoadipate <=> 2-Oxoadipate. L-2-Aminoadipate + 2-Oxoglutarate <=> 2-Oxoadipate + L-Glutamate (R01939, EC 2.6.1.39). Catalysed by 2-aminoadipate transaminase: AMIS_80150, AMIS_81150.
- D-Glycerate <=> 2-Phospho-D-glycerate. D-Glycerate + ATP <=> 2-Phospho-D-glycerate + ADP (R08572, EC 2.7.1.165). Catalysed by glycerate 2-kinase: AMIS_14090.
- 2-Phosphoglycolate <=> Glycolate. 2-Phosphoglycolate + H2O <=> Glycolate + Orthophosphate (R01334, EC 3.1.3.18). Catalysed by phosphoglycolate phosphatase: AMIS_3700, AMIS_59610.
- Glycolate + Oxygen <=> Glyoxylate + Hydrogen peroxide (R00475, EC 1.1.3.15). Catalysed by glycolate dehydrogenase FAD-linked subunit: AMIS_51020; glycolate dehydrogenase FAD-binding subunit: AMIS_1770, AMIS_51030; glycolate dehydrogenase iron-sulfur subunit: AMIS_51040.
- Glyoxylate + L-Glutamate <=> 2-Oxoglutarate + Glycine. Glycine + 2-Oxoglutarate <=> Glyoxylate + L-Glutamate (R00372, EC 2.6.1.-). Catalysed by 2-aminoadipate transaminase: AMIS_80150, AMIS_81150.
- Glyoxylate <=> Glycine. L-Alanine + Glyoxylate <=> Pyruvate + Glycine (R00369, EC 2.6.1.-). Catalysed by 2-aminoadipate transaminase: AMIS_80150, AMIS_81150.
- Malonyl-[acp] methyl ester <=> 3-Ketoglutaryl-[acp] methyl ester. Malonyl-[acp] methyl ester + Malonyl-[acyl-carrier protein] <=> 3-Ketoglutaryl-[acp] methyl ester + CO2 + Acyl-carrier protein (R10115, EC 2.3.1.179). Catalysed by 3-oxoacyl-[acyl-carrier-protein] synthase II: AMIS_13070, AMIS_44310.
- 3-Ketoglutaryl-[acp] methyl ester <=> 3-Hydroxyglutaryl-[acp] methyl ester. 3-Ketoglutaryl-[acp] methyl ester + NADPH + H+ <=> 3-Hydroxyglutaryl-[acp] methyl ester + NADP+ (R10116, EC 1.1.1.100). Catalysed by 3-oxoacyl-[acyl-carrier protein] reductase: AMIS_16460, AMIS_27110, AMIS_32210, AMIS_32800, AMIS_37200, AMIS_4230, AMIS_43000, AMIS_56280, AMIS_59180, AMIS_61750, AMIS_72470, AMIS_75500.
- Glutaryl-[acp] methyl ester <=> 3-Ketopimeloyl-[acp] methyl ester. Glutaryl-[acp] methyl ester + Malonyl-[acyl-carrier protein] <=> 3-Ketopimeloyl-[acp] methyl ester + CO2 + Acyl-carrier protein (R10119, EC 2.3.1.179). Catalysed by 3-oxoacyl-[acyl-carrier-protein] synthase II: AMIS_13070, AMIS_44310.
- 3-Ketopimeloyl-[acp] methyl ester <=> 3-Hydroxypimeloyl-[acp] methyl ester. 3-Ketopimeloyl-[acp] methyl ester + NADPH + H+ <=> 3-Hydroxypimeloyl-[acp] methyl ester + NADP+ (R10120, EC 1.1.1.100). Catalysed by 3-oxoacyl-[acyl-carrier protein] reductase: AMIS_16460, AMIS_27110, AMIS_32210, AMIS_32800, AMIS_37200, AMIS_4230, AMIS_43000, AMIS_56280, AMIS_59180, AMIS_61750, AMIS_72470, AMIS_75500.
- Demethylmenaquinol <=> Menaquinol. Demethylmenaquinol + S-Adenosyl-L-methionine <=> Menaquinol + S-Adenosyl-L-homocysteine (R09736, EC 2.1.1.163). Catalysed by demethylmenaquinone methyltransferase / 2-methoxy-6-polyprenyl-1,4-benzoquinol methylase: ubiE.
- UDP-glucose <=> UDP-glucuronate. UDP-glucose + H2O + 2 NAD+ <=> UDP-glucuronate + 2 NADH + 2 H+ (R00286, EC 1.1.1.22). Catalysed by UDPglucose 6-dehydrogenase: AMIS_51250.
- Xylitol <=> D-Xylulose. Xylitol + NAD+ <=> D-Xylulose + NADH + H+ (R01896, EC 1.1.1.14). Catalysed by L-iditol 2-dehydrogenase: AMIS_61120.
- D-Xylulose <=> D-Xylulose 5-phosphate. ATP + D-Xylulose <=> ADP + D-Xylulose 5-phosphate (R01639, EC 2.7.1.17). Catalysed by xylulokinase: xylB (AMIS_10360), AMIS_22430.
- trans-Cinnamate <=> cis-3-(3-Carboxyethenyl)-3,5-cyclohexadiene-1,2-diol. trans-Cinnamate + Oxygen + NADH + H+ <=> cis-3-(3-Carboxyethenyl)-3,5-cyclohexadiene-1,2-diol + NAD+ (R06783, EC 1.14.12.19). Catalysed by 3-phenylpropionate/trans-cinnamate dioxygenase ferredoxin component: AMIS_16280.
- L-Galactose <=> L-Galactono-1,4-lactone. L-Galactose + NAD+ <=> L-Galactono-1,4-lactone + NADH + H+ (R07675, EC 1.1.1.122). Catalysed by D-threo-aldose 1-dehydrogenase: AMIS_21910, AMIS_29620.
- Isopenicillin N <=> Penicillin N (R04147, EC 5.1.1.17). Catalysed by isopenicillin-N epimerase: AMIS_70160.
- Oxaloacetate <=> L-Aspartate. L-Aspartate + 2-Oxoglutarate <=> Oxaloacetate + L-Glutamate (R00355, EC 2.6.1.1). Catalysed by aspartate aminotransferase: AMIS_38820.
- (6Z,9Z,12Z,15Z,18Z,21Z)-Tetracosahexaenoyl-CoA => (2E,6Z,9Z,12Z,15Z,18Z,21Z)-Tetracosaheptaenoyl-CoA. (6Z,9Z,12Z,15Z,18Z,21Z)-Tetracosahexaenoyl-CoA + Oxygen <=> (2E,6Z,9Z,12Z,15Z,18Z,21Z)-Tetracosaheptaenoyl-CoA + Hydrogen peroxide (R07934, EC 1.3.3.6). Catalysed by acyl-CoA oxidase: AMIS_57460.
- (6Z,9Z,12Z,15Z,18Z)-Tetracosapentaenoyl-CoA => (2E,6Z,9Z,12Z,15Z,18Z)-Tetracosahexaenoyl-CoA. (6Z,9Z,12Z,15Z,18Z)-Tetracosapentaenoyl-CoA + Oxygen <=> (2E,6Z,9Z,12Z,15Z,18Z)-Tetracosahexaenoyl-CoA + Hydrogen peroxide (R07950, EC 1.3.3.6). Catalysed by acyl-CoA oxidase: AMIS_57460.
- N-Acetyl-L-citrulline <=> L-Citrulline. N-Acetyl-L-citrulline + H2O <=> Acetate + L-Citrulline (R09107, EC 3.5.1.16). Catalysed by acetylornithine deacetylase: AMIS_39760.
- Anthraniloyl-CoA <=> 2-Methylquinolin-4-ol. Anthraniloyl-CoA + 2 Malonyl-CoA <=> 2-Methylquinolin-4-ol + 3 CO2 + 3 CoA (R12049, EC 2.3.1.-). Catalysed by acyl carrier protein: AMIS_13080, AMIS_50410.
- 5-epi-Valiolone <=> Valienone. 5-epi-Valiolone <=> Valienone + H2O (R11233, EC 4.2.1.-). Catalysed by 5-epi-valiolone dehydratase: AMIS_32170.
- Indoleglycerol phosphate <=> Indole. Indoleglycerol phosphate <=> Indole + D-Glyceraldehyde 3-phosphate (R02340, EC 4.2.1.20). Catalysed by tryptophan synthase alpha chain: AMIS_15670, AMIS_3650; tryptophan synthase beta chain: AMIS_15660, AMIS_3640.
- Acetate <=> Acetyl-CoA. ATP + Acetate + CoA <=> AMP + Diphosphate + Acetyl-CoA (R00235, EC 6.2.1.1). Catalysed by acetyl-CoA synthetase: AMIS_25560, AMIS_3110.
- 5,10-Methylenetetrahydrofolate <=> 5-Methyltetrahydrofolate. 5-Methyltetrahydrofolate + NAD+ <=> 5,10-Methylenetetrahydrofolate + NADH + H+ (R07168, EC 1.5.1.54). Catalysed by methylenetetrahydrofolate reductase (NADH): AMIS_14780.
- 2-Oxo-3-hydroxy-4-phosphobutanoate <=> O-Phospho-4-hydroxy-L-threonine. O-Phospho-4-hydroxy-L-threonine + 2-Oxoglutarate <=> 2-Oxo-3-hydroxy-4-phosphobutanoate + L-Glutamate (R05085, EC 2.6.1.52). Catalysed by phosphoserine aminotransferase: AMIS_3880.
- Pyridoxine phosphate <=> Pyridoxal phosphate. Pyridoxine phosphate + Oxygen <=> Hydrogen peroxide + Pyridoxal phosphate (R00278, EC 1.4.3.5). Catalysed by pyridoxamine 5'-phosphate oxidase: AMIS_3900.
- L-4-Hydroxyphenylglycine + L-Arginine + L-Serine <=> Nocardicin G. 5 ATP + 3 L-4-Hydroxyphenylglycine + L-Arginine + L-Serine + H2O <=> 5 AMP + 5 Diphosphate + Nocardicin G + L-4-Hydroxyphenylglycyl-L-arginine (R10880). Catalysed by MbtH protein: AMIS_32360, AMIS_49690.
- O-Phospho-L-serine <=> N-[(2S)-2-Amino-2-carboxyethyl]-L-glutamate. O-Phospho-L-serine + L-Glutamate <=> N-[(2S)-2-Amino-2-carboxyethyl]-L-glutamate + Orthophosphate (R11705, EC 2.5.1.140). Catalysed by N-(2-amino-2-carboxyethyl)-L-glutamate synthase: AMIS_49710.
- 2-[(L-Alanin-3-ylcarbamoyl)methyl]-2-hydroxybutanedioate <=> 2-[(2-Aminoethylcarbamoyl)methyl]-2-hydroxybutanedioate. 2-[(L-Alanin-3-ylcarbamoyl)methyl]-2-hydroxybutanedioate <=> 2-[(2-Aminoethylcarbamoyl)methyl]-2-hydroxybutanedioate + CO2 (R12309, EC 4.1.1.117). Catalysed by 2-[(L-alanin-3-ylcarbamoyl)methyl]-2-hydroxybutanedioate decarboxylase: AMIS_41880.
- L-Lysine <=> Cadaverine. L-Lysine <=> Cadaverine + CO2 (R00462, EC 4.1.1.18). Catalysed by lysine decarboxylase: sidD (AMIS_67520).
- Thiamin monophosphate <=> Thiamine. Thiamin monophosphate + H2O <=> Thiamine + Orthophosphate (R02135, EC 3.1.3.1, 3.1.3.100). Catalysed by alkaline phosphatase: AMIS_59470; ribosome biogenesis GTPase / thiamine phosphate phosphatase: AMIS_16020, AMIS_73070.

The pathway described above: Metabolic pathways - Actinoplanes missouriensis
KEGG pathway ams01100
